De Novo Triacylglycerol Biosynthesis TG(16:0/14:1(9Z)/16:1(9Z)) (SMP0017770, PW018645)

Organism: Homo sapiens
Category: Metabolic

Description
A triglyceride (TG, triacylglycerol, TAG, or triacylglyceride) is an ester derived from glycerol and three fatty acids. Triglycerides are the main constituents of body fat in humans and other animals, as well as vegetable fat. They are also present in the blood to enable the bidirectional transference of adipose fat and blood glucose from the liver, and are a major component of human skin oils. (Wikipedia) De novo biosynthesis of triglycerides is also known as the phosphatidic acid pathway, and it is mainly associated with the liver and adipose tissue. All membrane-localized enzymes are coloured dark green in the image. First, dihydroxyacetone phosphate (or glycerone phosphate) from glycolysis is used by the cytosolic enzyme glycerol-3-phosphate dehydrogenase [NAD(+)] to synthesize sn-glycerol 3-phosphate. Second, the mitochondrial outer membrane enzyme glycerol-3-phosphate acyltransferase esterifies an acyl-group to the sn-1 position of sn-glycerol 3-phosphate to form 1-acyl-sn-glycerol 3-phosphate (lysophosphatidic acid or LPA). The next three steps are localized to the endoplasmic reticulum membrane. The enzyme 1-acyl-sn-glycerol-3-phosphate acyltransferase converts LPA into phosphatidic acid (1,2-diacyl-sn-glycerol 3-phosphate) by esterifying an acyl-group to the sn-2 position of the glycerol backbone. Next, magnesium-dependent phosphatidate phosphatase catalyzes the conversion of phosphatidic acid into diacylglycerol. Last, the enzyme diacylglycerol O-acyltransferase synthesizes triacylglycerol from diacylglycerol and a fatty acyl-CoA.

Steps
1. NADH + Dihydroxyacetone phosphate + Hydrogen Ion => NAD + Glycerol 3-phosphate; enzyme: Glycerol-3-phosphate dehydrogenase [NAD(+)], cytoplasmic (GPD1)
2. Palmityl-CoA + Glycerol 3-phosphate => Coenzyme A + LPA(16:0/0:0); enzyme: Glycerol-3-phosphate acyltransferase 1, mitochondrial (GPAM)
3. Myristoleoyl-CoA + LPA(16:0/0:0) => Coenzyme A + PA(16:0/14:1(9Z)); enzyme: 1-acyl-sn-glycerol-3-phosphate acyltransferase alpha (AGPAT1)
4. Water + PA(16:0/14:1(9Z)) => DG(16:0/14:1(9Z)/0:0) + Phosphate; enzyme: Phosphatidate phosphatase LPIN1 (LPIN1)
5. DG(16:0/14:1(9Z)/0:0) + Palmitoleyl-CoA => Coenzyme A + TG(16:0/14:1(9Z)/16:1(9Z)); enzyme: Diacylglycerol O-acyltransferase 1 (DGAT1)

Linked pathways
Glycolysis via Dihydroxyacetone phosphate

Proteins
Glycerol-3-phosphate acyltransferase 1, mitochondrial (GPAM, Q9HCL2); Glycerol-3-phosphate dehydrogenase [NAD(+)], cytoplasmic (GPD1, P21695); 1-acyl-sn-glycerol-3-phosphate acyltransferase alpha (AGPAT1, Q99943); Diacylglycerol O-acyltransferase 1 (DGAT1, O75907); Phosphatidate phosphatase LPIN1 (LPIN1, Q14693)

Metabolites
Coenzyme A; DG(16:0/14:1(9Z)/0:0); Dihydroxyacetone phosphate; Glycerol 3-phosphate; Hydrogen Ion; LPA(16:0/0:0); Myristoleoyl-CoA; NAD; NADH; PA(16:0/14:1(9Z)); Palmitoleyl-CoA; Palmityl-CoA; Phosphate; TG(16:0/14:1(9Z)/16:1(9Z)); Water

References
PMID 18238778, PMID 21873652, PMID 16214399, PMID 8944226, PMID 24549054, PMID 7772607, PMID 14702039, PMID 17974005